One subsystem of Andres (Talon-Jost/SynCom), a genome-scale metabolic model of an organism or community that the file does not name: 7 reactions and 13 genes.

reaction | equation | compartment | EC | gene rule | PMID
Ferrocytochrome-c:oxygen oxidoreductase | 4 H+ + O2 + 4 Cytochrome c2+ => 2 H2O + 4 Cytochrome c3+ | cytosol | 1.9.3.1 | (gnl_DSMZ_unitig_0_quiver_consensus_2098782_2098177 or gnl_DSMZ_unitig_0_quiver_consensus_2102506_2101901 or gnl_DSMZ_unitig_0_quiver_consensus_77622_78743) and (gnl_DSMZ_unitig_0_quiver_consensus_2100224_2098785 or gnl_DSMZ_unitig_0_quiver_consensus_2103941_2102520 or gnl_DSMZ_unitig_0_quiver_consensus_3267672_3269639 or gnl_DSMZ_unitig_0_quiver_consensus_3784548_3785930 or gnl_DSMZ_unitig_0_quiver_consensus_5802025_5800064 or gnl_DSMZ_unitig_0_quiver_consensus_78829_80424) and gnl_DSMZ_unitig_0_quiver_consensus_81094_81978 | -
fumarate reductase | Fumarate + Menaquinol 8 => Succinate + Menaquinone 8 | cytosol | 1.3.5.1 | gnl_DSMZ_unitig_0_quiver_consensus_1882516_1882881 or gnl_DSMZ_unitig_0_quiver_consensus_1882894_1884657 or gnl_DSMZ_unitig_0_quiver_consensus_1884676_1885365 | -
fumarate reductase complex (i.e. FRD, involved in anaerobic respiration, repressed in aerobic respiration) | Succinate + Ubiquinone-8 => Fumarate + Ubiquinol-8 | cytosol | 1.3.5.1 | gnl_DSMZ_unitig_0_quiver_consensus_1882516_1882881 or gnl_DSMZ_unitig_0_quiver_consensus_1882894_1884657 or gnl_DSMZ_unitig_0_quiver_consensus_1884676_1885365 | -
fumarate reductase | Fumarate + 2-Demethylmenaquinol 8 => Succinate + 2-Demethylmenaquinone 8 | cytosol | 1.3.5.1 | gnl_DSMZ_unitig_0_quiver_consensus_1882516_1882881 or gnl_DSMZ_unitig_0_quiver_consensus_1882894_1884657 or gnl_DSMZ_unitig_0_quiver_consensus_1884676_1885365 | -
Succinic dehydrogenase | Succinate + Ubiquinone-6 => Fumarate + Ubiquinol-6 | cytosol | 1.3.5.1 | gnl_DSMZ_unitig_0_quiver_consensus_1882516_1882881 or gnl_DSMZ_unitig_0_quiver_consensus_1882894_1884657 or gnl_DSMZ_unitig_0_quiver_consensus_1884676_1885365 | -
succinate dehydrogenase (menaquinol 7:0 proton) | Fumarate [cytosol] + mql7 [extracellular space] <=> Succinate [cytosol] + Menaquinone 7 [extracellular space] | several | 1.3.5.1 | gnl_DSMZ_unitig_0_quiver_consensus_1882516_1882881 or gnl_DSMZ_unitig_0_quiver_consensus_1882894_1884657 or gnl_DSMZ_unitig_0_quiver_consensus_1884676_1885365 | -
succinate dehydrogenase (methylmenaquinol 7: 0proton) | Fumarate [cytosol] + methymenaquinol 7 [extracellular space] => Succinate [cytosol] + methylmenaquinone 7 [extracellular space] | several | 1.3.5.1 | gnl_DSMZ_unitig_0_quiver_consensus_1882516_1882881 or gnl_DSMZ_unitig_0_quiver_consensus_1882894_1884657 or gnl_DSMZ_unitig_0_quiver_consensus_1884676_1885365 | -

Subsystem: succinate to chytochrome c oxidase via cytochrome c6